One subsystem of AA1 (Toepfer-Lab/C7-maize-syncom), a genome-scale metabolic model of an organism or community that the file does not name: 94 reactions and 78 genes.
The model file names no subsystems; reactions are grouped by the subsystem or pathway that their identifiers have in BiGG, VMH, KEGG or MetaCyc, so a group may be only a fragment of its pathway.

reaction | equation | compartment | EC | gene rule | PMID
Adenylate kinase | AMP + ATP <=> 2 ADP | cytosol | 2.7.4.3 | WP_079223114.1 | -
Adentylate kinase (GTP) | AMP + GTP <=> ADP + GDP | cytosol | 2.7.4.10, 2.7.4.4 | WP_079223114.1 | -
Adenylate cyclase | ATP => CAMP + Diphosphate | cytosol | 4.6.1.1 | WP_079221493.1 or WP_161490397.1 | -
3',5'-cyclic-nucleotide phosphodiesterase | CAMP + H2O => AMP + H+ | cytosol | 3.1.4.17, 3.1.4.53 | WP_079221892.1 | -
ADPribose diphosphatase | ADPribose + H2O => AMP + 2 H+ + Alpha-D-Ribose 5-phosphate | cytosol | 3.6.1.13 | WP_079220713.1 or WP_079222856.1 | -
AMP nucleosidase | AMP + H2O => Adenine + Alpha-D-Ribose 5-phosphate | cytosol | 3.2.2.4 | WP_079223275.1 | -
Adenine phosphoribosyltransferase | Adenine + 5-Phospho-alpha-D-ribose 1-diphosphate => AMP + Diphosphate | cytosol | 2.4.2.7, 2.4.2.8 | WP_079221597.1 | -
Ap4A synthetase | 2 ATP + H+ => P1,P4-Bis(5'-adenosyl) tetraphosphate + Diphosphate | cytosol | 2.7.7 | WP_079221762.1 | -
Ap4A hydrolase | P1,P4-Bis(5'-adenosyl) tetraphosphate + H2O => 2 ADP + 2 H+ | cytosol | 3.6.1.41 | WP_079220684.1 | -
ATP amine hydrolysis (spontaneous) | ATP + H2O + H+ => ITP + Ammonium | cytosol | 3.5.4.17, 3.5.4.18 | none (spontaneous) | -
Adentylate kinase (ITP) | AMP + ITP <=> ADP + IDP | cytosol | - | WP_079223114.1 | -
Nucleoside-triphosphatase (ITP) | H2O + ITP => H+ + IDP + Phosphate | cytosol | 3.6.1.5 | WP_237772109.1 | -
Nucleoside triphosphate pyrophosphorylase (itp) | H2O + ITP => H+ + IMP + Diphosphate | cytosol | 3.6.1.-, 3.6.1.8, 3.6.1.9 | WP_079223070.1 | -
5'-nucleotidase (IMP) | H2O + IMP => Inosine + Phosphate | cytosol | 3.1.3.5, 3.1.3.99 | WP_079221439.1 | -
Inosine hydrolase | H2O + Inosine => Hypoxanthine + D-Ribose | cytosol | 3.2.2.1, 3.2.2.2, 3.2.2.8 | WP_079221017.1 or WP_079223042.1 | -
Hypoxanthine dehydrogenase | H2O + Hypoxanthine + NAD+ => H+ + NADH + Xanthine | cytosol | 1.17.1.4 | WP_079222010.1 or WP_079222011.1 or (WP_079222009.1 and WP_079222010.1) | -
Xanthine dehydrogenase | H2O + NAD+ + Xanthine => H+ + NADH + Urate | cytosol | 1.17.1.4 | WP_079222010.1 or WP_079222011.1 or WP_237772067.1 or (WP_079222009.1 and WP_079222010.1) | -
Xanthine phosphoribosyltransferase | 5-Phospho-alpha-D-ribose 1-diphosphate + Xanthine => Diphosphate + Xanthosine 5'-phosphate | cytosol | 2.4.2.22, 2.4.2.8 | WP_079222740.1 | -
5'-nucleotidase (XMP) | H2O + Xanthosine 5'-phosphate => Phosphate + Xanthosine | cytosol | 3.1.3.5 | WP_079221439.1 | -
Xanthosine hydrolase | H2O + Xanthosine => D-Ribose + Xanthine | cytosol | 3.2.2.1 | WP_079221017.1 or WP_079223042.1 | -
Hypoxanthine phosphoribosyltransferase (Hypoxanthine) | Hypoxanthine + 5-Phospho-alpha-D-ribose 1-diphosphate => IMP + Diphosphate | cytosol | 2.4.2.8 | WP_079222740.1 | -
Cytosine deaminase | Cytosine + H2O + H+ => Ammonium + Uracil | cytosol | 3.5.4.1 | WP_079222183.1 or WP_079222309.1 or WP_079223407.1 | -
Dihydrouracil dehydrogenase (NAD) | 5,6-dihydrouracil + NAD+ <=> H+ + NADH + Uracil | cytosol | 1.3.1.1 | - | -
Uracil phosphoribosyltransferase | 5-Phospho-alpha-D-ribose 1-diphosphate + Uracil => Diphosphate + UMP | cytosol | 2.4.2.9 | WP_079221521.1 | -
5'-nucleotidase (UMP) | H2O + UMP => Phosphate + Uridine | cytosol | 3.1.3.5 | WP_079221439.1 | -
UMP kinase | ATP + UMP <=> ADP + UDP | cytosol | 2.7.4.14, 2.7.4.22, 2.7.4.4 | WP_079221256.1 or WP_079221613.1 | -
Cytidylate kinase (CMP) | ATP + CMP <=> ADP + CDP | cytosol | 2.7.4.14, 2.7.4.25 | WP_079221613.1 | -
Nucleoside-diphosphate kinase (ATP:CDP) | ATP + CDP <=> ADP + CTP | cytosol | 2.7.4.6 | WP_008265389.1 | -
Nucleoside-triphosphatase (CTP) | CTP + H2O => CDP + H+ + Phosphate | cytosol | 3.6.1.15, 3.6.1.5 | WP_079223066.1 or WP_237772109.1 | -
Pyruvate kinase(4) | CDP + H+ + Phosphoenolpyruvate => CTP + Pyruvate | cytosol | 2.7.1.40 | WP_079222985.1 | -
Nucleoside triphosphate pyrophosphorylase (ctp) | CTP + H2O => CMP + H+ + Diphosphate | cytosol | 3.6.1.65, 3.6.1.8, 3.6.1.9 | WP_079220640.1 or WP_079222854.1 or WP_079224252.1 | -
Ribonucleoside triphosphate reductase  CTP | CTP + Reduced thioredoxin => DCTP + H2O + Oxidized thioredoxin | cytosol | 1.17.4.2 | WP_079220730.1 | -
DCTP deaminase | DCTP + H2O + H+ => DUTP + Ammonium | cytosol | 3.5.4.13 | WP_079222647.1 | -
DUTP diphosphatase | DUTP + H2O => DUMP + H+ + Diphosphate | cytosol | 3.6.1.-, 3.6.1.23, 3.6.1.9 | WP_079224983.1 | -
5'-nucleotidase (dUMP) | DUMP + H2O => Deoxyuridine + Phosphate | cytosol | 3.1.3.5, 3.1.3.89 | WP_079221439.1 | -
Deoxyuridine kinase (ATP:Deoxyuridine) | ATP + Deoxyuridine => ADP + DUMP + H+ | cytosol | 2.7.1.145, 2.7.1.21 | WP_079224565.1 | -
Thymidylate synthase | DUMP + 5,10-Methylenetetrahydrofolate => 7,8-Dihydrofolate + DTMP | cytosol | 2.1.1.45 | WP_079220679.1 | -
DTMP kinase | ATP + DTMP <=> ADP + DTDP | cytosol | 2.7.4.12, 2.7.4.13, 2.7.4.9 | WP_079220847.1 | -
Nucleoside-diphosphate kinase (ATP:dTDP) | ATP + DTDP <=> ADP + DTTP | cytosol | 2.7.4.6 | WP_008265389.1 | -
Nucleoside triphosphate pyrophosphorylase (dttp) | DTTP + H2O => DTMP + H+ + Diphosphate | cytosol | 3.6.1.19, 3.6.1.9 | WP_079222683.1 or WP_079222854.1 | -
5'-nucleotidase (dTMP) | DTMP + H2O => Phosphate + Thymidine | cytosol | 3.1.3.35, 3.1.3.5, 3.1.3.89 | WP_079221439.1 | -
Thymidine kinase (ATP:thymidine) | ATP + Thymidine => ADP + DTMP + H+ | cytosol | 2.7.1.145, 2.7.1.21 | WP_079224565.1 | -
RE2954 | DTDP + H+ + Phosphoenolpyruvate => DTTP + Pyruvate | cytosol | - | WP_079222985.1 | -
Uridylate kinase (dUMP) | ATP + DUMP <=> ADP + DUDP | cytosol | 2.7.4.13, 2.7.4.4, 2.7.4.9 | WP_079220847.1 or WP_079221256.1 | -
Nucleoside-diphosphate kinase (ATP:dUDP) | ATP + DUDP <=> ADP + DUTP | cytosol | 2.7.4.6 | WP_008265389.1 | -
Nucleoside-diphosphate kinase (ATP:dCDP) | ATP + DCDP <=> ADP + DCTP | cytosol | 2.7.4.6 | WP_008265389.1 | -
Nucleoside triphosphate pyrophosphorylase (dctp) | DCTP + H2O => DCMP + H+ + Diphosphate | cytosol | 3.6.1.12, 3.6.1.65, 3.6.1.9 | WP_079220640.1 or WP_079222854.1 or WP_079224252.1 | -
Cytidylate kinase (dCMP) | ATP + DCMP <=> ADP + DCDP | cytosol | 2.7.4.13, 2.7.4.14, 2.7.4.25 | WP_079221613.1 | -
5'-nucleotidase (dCMP) | DCMP + H2O => Deoxycytidine + Phosphate | cytosol | 3.1.3.5, 3.1.3.89 | WP_079221439.1 | -
Deoxycytidine deaminase | Deoxycytidine + H2O + H+ => Deoxyuridine + Ammonium | cytosol | 3.5.4.5 | - | -
Ribonucleoside-diphosphate reductase (CDP) | CDP + Reduced thioredoxin => DCDP + H2O + Oxidized thioredoxin | cytosol | 1.17.4.1 | WP_025878607.1 or WP_079222267.1 or WP_079224842.1 or (WP_079222141.1 and WP_079222142.1) or (WP_079224842.1 and WP_079224844.1) or (WP_025878607.1 and WP_079224842.1 and WP_079224844.1) or (WP_079220730.1 and WP_079224842.1 and WP_079224844.1) or (WP_079222695.1 and WP_079224842.1 and WP_079224844.1) | -
Ribonucleoside-diphosphate reductase (CDP) (glutaredoxin) | CDP + Glutaredoxin (reduced) => DCDP + Glutaredoxin (oxidized) + H2O | cytosol | - | WP_079221360.1 or WP_079225103.1 or (WP_079224842.1 and WP_079224844.1) | -
Diguanylate cyclase | 2 GTP => 2 Diphosphate + Cyclic diguanosine monophosphate | cytosol | - | WP_079221188.1 or WP_079221223.1 or WP_079221257.1 or WP_079221318.1 or WP_079221732.1 or WP_079221852.1 or WP_079221990.1 or WP_079223814.1 or WP_079223943.1 or WP_079224383.1 or WP_079224816.1 or WP_079225131.1 or WP_161490380.1 or WP_237771986.1 | -
GTP amine hydrolysis (spontaneous) | GTP + H2O + H+ => Ammonium + XTP | cytosol | - | none (spontaneous) | -
Nucleoside triphosphate pyrophosphorylase (xtp) | H2O + XTP => H+ + Diphosphate + Xanthosine 5'-phosphate | cytosol | 3.6.1.-, 3.6.1.66 | WP_079223070.1 | -
Guanylate cyclase | GTP => 3',5'-Cyclic GMP + Diphosphate | cytosol | 4.6.1.1, 4.6.1.2 | WP_079221117.1 or WP_079221221.1 or WP_079223292.1 or WP_079223943.1 or WP_079224816.1 | -
3',5'-cyclic-nucleotide phosphodiesterase | 3',5'-Cyclic GMP + H2O => GMP + H+ | cytosol | 3.1.4.17, 3.1.4.35 | WP_079221220.1 or WP_079222537.1 | -
Guanylate kinase (GMP:ATP) | ATP + GMP <=> ADP + GDP | cytosol | 2.7.4.8 | WP_079223056.1 | -
5'-nucleotidase (GMP) | GMP + H2O => Guanosine + Phosphate | cytosol | 3.1.3.5 | WP_079221439.1 | -
Guanine phosphoribosyltransferase | Guanine + 5-Phospho-alpha-D-ribose 1-diphosphate => GMP + Diphosphate | cytosol | 2.4.2.22, 2.4.2.7, 2.4.2.8 | WP_079221597.1 or WP_079222740.1 | -
Linear diguanylate phosphodiesterase | 5-Phosphoguanylyl(3->5)guanosine + H2O => 2 GMP + H+ | cytosol | - | - | -
Nucleoside diphosphatase  GDP | GDP + H2O => GMP + H+ + Phosphate | cytosol | 3.6.1.42, 3.6.1.5, 3.6.1.6 | WP_079221859.1 | -
Nucleoside-diphosphate kinase (ATP:GDP) | ATP + GDP <=> ADP + GTP | cytosol | 2.7.4.6 | WP_008265389.1 | -
Nucleoside-diphosphate kinase (ATP:UDP) | ATP + UDP <=> ADP + UTP | cytosol | 2.7.4.6 | WP_008265389.1 | -
Nucleoside triphosphate pyrophosphorylase (utp) | H2O + UTP => H+ + Diphosphate + UMP | cytosol | 3.6.1.8, 3.6.1.9 | WP_079222683.1 or WP_079222854.1 | -
Ribonucleoside triphosphate reductase  UTP | Reduced thioredoxin + UTP => DUTP + H2O + Oxidized thioredoxin | cytosol | 1.17.4.2 | WP_079220730.1 | -
Nicotinate-nucleotide adenylyltransferase | ATP + H+ + Nicotinate D-ribonucleotide => Deamino-NAD+ + Diphosphate | cytosol | 2.7.7.1, 2.7.7.18 | WP_079222689.1 | -
5'-nucleotidase (CMP) | CMP + H2O => Cytidine + Phosphate | cytosol | 3.1.3.5, 3.1.3.91 | WP_079221439.1 | -
5'-nucleotidase (AMP) | AMP + H2O => Adenosine + Phosphate | cytosol | 3.1.3.5 | WP_033831508.1 or WP_079221439.1 | -
Adenosine kinase | Adenosine + ATP => ADP + AMP + H+ | cytosol | 2.7.1.20, 2.7.1.74 | WP_079223114.1 or WP_079223403.1 | -
Nucleoside-triphosphatase (GTP) | GTP + H2O => GDP + H+ + Phosphate | cytosol | 3.6.1.15, 3.6.1.5, 3.6.5.1, 3.6.5.2, 3.6.5.3, 3.6.5.4, 3.6.5.5, 3.6.5.6 | WP_079220450.1 or WP_079220752.1 or WP_079221451.1 or WP_079222597.1 or WP_079224444.1 or WP_237772109.1 or (WP_079220752.1 and WP_079220753.1) | -
Nucleoside triphosphate pyrophosphorylase (gtp) | GTP + H2O => GMP + H+ + Diphosphate | cytosol | 3.6.1.-, 3.6.1.8, 3.6.1.9 | WP_079220640.1 or WP_079222854.1 or (WP_079222141.1 and WP_079222142.1) | -
Nucleoside triphosphate pyrophosphorylase (atp) | ATP + H2O => AMP + H+ + Diphosphate | cytosol | 3.6.1.8, 3.6.1.9 | WP_079222854.1 | -
Pyruvate kinase(2) | H+ + Phosphoenolpyruvate + UDP => Pyruvate + UTP | cytosol | 2.7.1.40 | WP_079222985.1 | -
Pyruvate kinase(3) | GDP + H+ + Phosphoenolpyruvate => GTP + Pyruvate | cytosol | 2.7.1.40 | WP_079222985.1 | -
Ribonucleoside-diphosphate reductase (ADP) | ADP + Reduced thioredoxin => DADP + H2O + Oxidized thioredoxin | cytosol | 1.17.4.1 | WP_025878607.1 or WP_079222267.1 or WP_079224842.1 or (WP_079222141.1 and WP_079222142.1) or (WP_079224842.1 and WP_079224844.1) or (WP_025878607.1 and WP_079224842.1 and WP_079224844.1) or (WP_079220730.1 and WP_079224842.1 and WP_079224844.1) or (WP_079222695.1 and WP_079224842.1 and WP_079224844.1) | -
Deoxyadenylate kinase | ATP + DAMP <=> ADP + DADP | cytosol | 2.7.4.11, 2.7.4.13, 2.7.4.3 | WP_079223114.1 | -
Nucleoside-diphosphate kinase (ATP:dADP) | ATP + DADP <=> ADP + DATP | cytosol | 2.7.4.6 | WP_008265389.1 | -
DATP amine hydrolysis (spontaneous) | DATP + H2O + H+ => DITP(4-) + Ammonium | cytosol | - | none (spontaneous) | -
Nucleoside triphosphate pyrophosphorylase (ditp) | DITP(4-) + H2O => DIMP C10H12N4O7P + H+ + Diphosphate | cytosol | 3.6.1.-, 3.6.1.66 | WP_079223070.1 | -
5'-nucleotidase (dIMP) | DIMP C10H12N4O7P + H2O => Deoxyinosine + Phosphate | cytosol | - | WP_079221439.1 | -
Nucleoside triphosphate pyrophosphorylase (datp) | DATP + H2O => DAMP + H+ + Diphosphate | cytosol | 3.6.1.19, 3.6.1.9 | WP_079222854.1 | -
5'-nucleotidase (dAMP) | DAMP + H2O => Deoxyadenosine + Phosphate | cytosol | 3.1.3.5, 3.1.3.89 | WP_079221439.1 | -
Ribonucleoside-diphosphate reductase (ADP) (glutaredoxin) | ADP + Glutaredoxin (reduced) => DADP + Glutaredoxin (oxidized) + H2O | cytosol | - | WP_079221360.1 or WP_079225103.1 or (WP_079224842.1 and WP_079224844.1) | -
Ribonucleoside-diphosphate reductase (GDP) | GDP + Reduced thioredoxin => DGDP + H2O + Oxidized thioredoxin | cytosol | 1.17.4.1 | WP_025878607.1 or WP_079222267.1 or WP_079224842.1 or (WP_079222141.1 and WP_079222142.1) or (WP_079224842.1 and WP_079224844.1) or (WP_025878607.1 and WP_079224842.1 and WP_079224844.1) or (WP_079220730.1 and WP_079224842.1 and WP_079224844.1) or (WP_079222695.1 and WP_079224842.1 and WP_079224844.1) | -
Deoxyguanylate kinase (dGMP:ATP) | ATP + DGMP <=> ADP + DGDP | cytosol | 2.7.4.12, 2.7.4.13, 2.7.4.8 | WP_079223056.1 | -
Nucleoside-diphosphate kinase (ATP:dGDP) | ATP + DGDP <=> ADP + DGTP | cytosol | 2.7.4.6 | WP_008265389.1 | -
Nucleoside triphosphate pyrophosphorylase (dgtp) | DGTP + H2O => DGMP + H+ + Diphosphate | cytosol | 3.6.1.-, 3.6.1.19, 3.6.1.9 | WP_079220640.1 or WP_079222854.1 | -
5'-nucleotidase (dGMP) | DGMP + H2O => Deoxyguanosine + Phosphate | cytosol | 3.1.3.5, 3.1.3.89 | WP_079221439.1 | -
Ribonucleoside-diphosphate reductase (GDP) (glutaredoxin) | GDP + Glutaredoxin (reduced) => DGDP + Glutaredoxin (oxidized) + H2O | cytosol | - | WP_079221360.1 or WP_079225103.1 or (WP_079224842.1 and WP_079224844.1) | -
Ribonucleoside-diphosphate reductase (UDP) | Reduced thioredoxin + UDP => DUDP + H2O + Oxidized thioredoxin | cytosol | 1.17.4.1 | WP_025878607.1 or WP_079222267.1 or (WP_079222141.1 and WP_079222142.1) or (WP_079224842.1 and WP_079224844.1) or (WP_025878607.1 and WP_079224842.1 and WP_079224844.1) or (WP_079220730.1 and WP_079224842.1 and WP_079224844.1) or (WP_079222695.1 and WP_079224842.1 and WP_079224844.1) | -
Ribonucleoside-diphosphate reductase (UDP) (glutaredoxin) | Glutaredoxin (reduced) + UDP => DUDP + Glutaredoxin (oxidized) + H2O | cytosol | - | WP_079221360.1 or WP_079225103.1 or (WP_079224842.1 and WP_079224844.1) | -
Ribonucleoside triphosphate reductase  ATP | ATP + Reduced thioredoxin => DATP + H2O + Oxidized thioredoxin | cytosol | 1.17.4.2 | WP_079220730.1 | -
Ribonucleoside triphosphate reductase  GTP | GTP + Reduced thioredoxin => DGTP + H2O + Oxidized thioredoxin | cytosol | 1.17.4.2 | WP_079220730.1 | -

Genes: WP_079223114.1, WP_079221493.1, WP_161490397.1, WP_079223403.1, WP_079220713.1, WP_079222856.1, WP_079221597.1, WP_079223275.1, WP_079220684.1, WP_079221762.1, WP_079222183.1, WP_079222309.1, WP_079223407.1, WP_079221613.1, WP_079222647.1, WP_079223056.1, WP_079221188.1, WP_079221223.1, WP_079221257.1, WP_079221318.1, WP_079221732.1, WP_079221852.1, WP_079221990.1, WP_079223814.1, WP_079223943.1, WP_079224383.1, WP_079224816.1, WP_079225131.1, WP_161490380.1, WP_237771986.1, WP_079220847.1, WP_079224565.1, WP_079224983.1, WP_079221117.1, WP_079221221.1, WP_079223292.1, WP_079222740.1, WP_079222010.1, WP_079222011.1, WP_079222009.1, WP_079221017.1, WP_079223042.1, WP_079221859.1, WP_008265389.1, WP_079222689.1, WP_079221439.1, WP_033831508.1, WP_237772109.1, WP_079220450.1, WP_079220752.1, WP_079221451.1, WP_079222597.1, WP_079224444.1, WP_079220753.1, WP_079223066.1, WP_079220640.1, WP_079222854.1, WP_079223070.1, WP_079222141.1, WP_079222142.1, WP_079224252.1, WP_079222683.1, WP_079221892.1, WP_079221220.1, WP_079222537.1, WP_079222985.1, WP_025878607.1, WP_079222267.1, WP_079224842.1, WP_079224844.1, WP_079220730.1, WP_079222695.1, WP_079221360.1, WP_079225103.1, WP_079220679.1, WP_079221256.1, WP_079221521.1, WP_237772067.1

Subsystem: Nucleotide Salvage Pathway